GCF_022693475.1 (pascalaldo/bigg_models_data): Lipid Metabolism
Organism: an organism or community that the file does not name
3 reactions and 3 genes.
The model file names no subsystems; reactions are grouped by the subsystem or pathway that their identifiers have in BiGG, VMH, KEGG or MetaCyc, so a group may be only a fragment of its pathway.

reaction | equation | compartment | EC | gene rule | PMID
Glycerate kinase | ATP + (R)-Glycerate → 3-Phospho-D-glycerate + ADP + H+ | cytosol | - | CLOINNGCF_022693475_05880 | -
Glycerol kinase (reversible) | ATP + Glycerol → ADP + Glycerol 3-phosphate + H+ | cytosol | - | CLOINNGCF_022693475_18020 | -
NAD diphosphatase, peroxisomal | H2O + Nicotinamide adenine dinucleotide ⇌ AMP + NMN + 2 H+ | cytosol | - | CLOINNGCF_022693475_19950 | -